A KEGG organism pathway
Organism: Agrobacterium sp. 13-2099-1-2 (Prokaryotes > Bacteria > Alphaproteobacteria > Agrobacterium)
Projected from a reference pathway through KEGG orthologs, so not all of it need apply to this organism.

Reactions:
- Digalactosylceramide => Galactosylceramide. Digalactosylceramide + H2O <=> Galactosylceramide + D-Galactose (R04019, EC 3.2.1.22). Catalysed by alpha-galactosidase: A6U84_21720, A6U84_21745.
- Gangliotriaosylceramide-II3 sulfate => Lactosylceramide sulfate. Gangliotriaosylceramide-II3 sulfate + H2O <=> Lactosylceramide sulfate + N-Acetyl-D-galactosamine (R12963, EC 3.2.1.52). Catalysed by hexosaminidase: A6U84_10820.
- Globoside => alpha-D-Galactosyl-(1->4)-beta-D-galactosyl-(1->4)-beta-D-glucosyl-(1<->1)-ceramide. alpha-D-Galactosyl-(1->4)-beta-D-galactosyl-(1->4)-beta-D-glucosyl-(1<->1)-ceramide + N-Acetyl-D-galactosamine <=> Globoside + H2O (R04184, EC 3.2.1.52). Catalysed by hexosaminidase: A6U84_10820.
- alpha-D-Galactosyl-(1->4)-beta-D-galactosyl-(1->4)-beta-D-glucosyl-(1<->1)-ceramide => Lactosylceramide. alpha-D-Galactosyl-(1->4)-beta-D-galactosyl-(1->4)-beta-D-glucosyl-(1<->1)-ceramide + H2O <=> D-Galactose + Lactosylceramide (R03618, EC 3.2.1.22). Catalysed by alpha-galactosidase: A6U84_21720, A6U84_21745.
- N-Acetyl-D-galactosaminyl-(N-acetylneuraminyl)-D-galactosyl-D-glucosylceramide => GM3. N-Acetyl-D-galactosaminyl-(N-acetylneuraminyl)-D-galactosyl-D-glucosylceramide + H2O <=> GM3 + N-Acetyl-D-galactosamine (R04586, EC 3.2.1.52). Catalysed by hexosaminidase: A6U84_10820.
- GA2 => Lactosylceramide. GA2 + H2O <=> Lactosylceramide + N-Acetyl-D-galactosamine (R03492, EC 3.2.1.52). Catalysed by hexosaminidase: A6U84_10820.

Other genes on the map:
- A6U84_07030: ceramide glucosyltransferase [K29114; EC 2.4.1.-]

Name of this pathway: Sphingolipid metabolism - Agrobacterium sp. 13-2099-1-2
KEGG pathway agrz00600
Class: Metabolism > Lipid metabolism
